One subsystem of Roseibacterium-elongatum (paromita98/RECONSTRUCTION-OF-GENOME-SCALE-METABOLIC-MODEL), a genome-scale metabolic model of Roseicyclus elongatus: 25 reactions and 3 genes.

- (R)-3-Hydroxybutanoyl-[acyl-carrier protein] → H2O + But-2-enoyl-[acyl-carrier protein] in the cytosol. (3R)-3-Hydroxybutanoyl-[acyl-carrier-protein] hydro-lyase (EC 4.2.1.59, 4.2.1.58, 4.2.1.60, 4.2.1.61), no gene assigned.
- (R)-3-Hydroxyacyl-[acyl-carrier protein] ⇌ H2O + But-2-enoyl-[acyl-carrier protein] in the cytosol. 3-hydroxyacyl-[acyl-carrier-protein] dehydratase (n-C4:0) (EC 4.2.1.59, 4.2.1.58, 4.2.1.60, 4.2.1.61), no gene assigned.
- D-3-Hydroxyhexanoyl-[acp] ⇌ H2O + (2E)-Hexenoyl-[acp] in the cytosol. (3R)-3-Hydroxybutanoyl-[acyl-carrier-protein] hydro-lyase (EC 2.3.1.86), encoded by NZ_CP004372_1_564918_566282 or NZ_CP004372_1_686405_685023.
- R-3-hydroxypalmitoyl-acyl-carrierprotein- ⇌ H2O + (2E)-Hexadecenoyl-[acp] in the cytosol. (3R)-3-Hydroxypalmitoyl-[acyl-carrier-protein] hydro-lyase (EC 2.3.1.86), encoded by NZ_CP004372_1_564918_566282 or NZ_CP004372_1_686405_685023.
- (R)-3-Hydroxyoctanoyl-[acyl-carrier protein] → H2O + (2E)-Octenoyl-[acp] in the cytosol. (3R)-3-Hydroxybutanoyl-[acyl-carrier-protein] hydro-lyase (EC 2.3.1.86), encoded by NZ_CP004372_1_564918_566282 or NZ_CP004372_1_686405_685023.
- HMA ⇌ H2O + (2E)-Tetradecenoyl-[acp] in the cytosol. (3R)-3-Hydroxypalmitoyl-[acyl-carrier-protein] hydro-lyase (EC 2.3.1.86), encoded by NZ_CP004372_1_564918_566282 or NZ_CP004372_1_686405_685023.
- NADP + R-3-hydroxypalmitoyl-acyl-carrierprotein- ⇌ H+ + NADPH + 3-oxohexadecanoyl-acp in the cytosol. (3R)-3-Hydroxypalmitoyl-[acyl-carrier-protein]:NADP+ oxidoreductase (EC 1.1.1.100), encoded by NZ_CP004372_1_2314027_2314761 or NZ_CP004372_1_564918_566282 or NZ_CP004372_1_686405_685023.
- NADP + D-3-Hydroxyhexanoyl-[acp] ⇌ H+ + NADPH + 3-Oxohexanoyl-[acp] in the cytosol. (3R)-3-Hydroxyhexanoyl-[acyl-carrier-protein]:NADP+ oxidoreductase (EC 1.1.1.100), encoded by NZ_CP004372_1_2314027_2314761 or NZ_CP004372_1_564918_566282 or NZ_CP004372_1_686405_685023.
- H+ + NADPH + 3-oxodecanoyl-acp → NADP + (R)-3-Hydroxydecanoyl-[acyl-carrier protein] in the cytosol. (3R)-3-Hydroxydecanoyl-[acyl-carrier-protein]:NADP+ oxidoreductase (EC 1.1.1.100), encoded by NZ_CP004372_1_2314027_2314761 or NZ_CP004372_1_564918_566282 or NZ_CP004372_1_686405_685023.
- (R)-3-Hydroxydecanoyl-[acyl-carrier protein] ⇌ H2O + (2E)-Decenoyl-[acp] in the cytosol. (3R)-3-Hydroxybutanoyl-[acyl-carrier-protein] hydro-lyase (EC 2.3.1.86), encoded by NZ_CP004372_1_564918_566282 or NZ_CP004372_1_686405_685023.
- NADP + (R)-3-Hydroxybutanoyl-[acyl-carrier protein] ⇌ H+ + NADPH + Acetoacetyl-ACP in the cytosol. (3R)-3-Hydroxybutanoyl-[acyl-carrier protein]:NADP+ oxidoreductase (EC 1.1.1.100), encoded by NZ_CP004372_1_2314027_2314761 or NZ_CP004372_1_564918_566282 or NZ_CP004372_1_686405_685023.
- NADP + D-3-Hydroxydodecanoyl-[acp] ⇌ H+ + NADPH + 3-oxododecanoyl-acp in the cytosol. (3R)-3-Hydroxydodecanoyl-[acyl-carrier-protein]:NADP+ oxidoreductase (EC 1.1.1.100), encoded by NZ_CP004372_1_2314027_2314761 or NZ_CP004372_1_564918_566282 or NZ_CP004372_1_686405_685023.
- NADP + (R)-3-Hydroxyoctanoyl-[acyl-carrier protein] ⇌ H+ + NADPH + 3-oxooctanoyl-acp in the cytosol. (3R)-3-Hydroxyoctanoyl-[acyl-carrier-protein]:NADP+ oxidoreductase (EC 1.1.1.100), encoded by NZ_CP004372_1_2314027_2314761 or NZ_CP004372_1_564918_566282 or NZ_CP004372_1_686405_685023.
- NADP + HMA ⇌ H+ + NADPH + 3-oxotetradecanoyl-acp in the cytosol. (3R)-3-Hydroxytetradecanoyl-[acyl-carrier-protein]:NADP+ oxidoreductase (EC 1.1.1.100), encoded by NZ_CP004372_1_2314027_2314761 or NZ_CP004372_1_564918_566282 or NZ_CP004372_1_686405_685023.
- R-3-hydroxypalmitoyl-acyl-carrierprotein- ⇌ H2O + 2-Hexadecenoyl-[acyl-carrier protein] in the cytosol. (3R)-3-Hydroxypalmitoyl-[acyl-carrier protein] hydro-lyase (EC 4.2.1.59, 4.2.1.58, 4.2.1.60, 4.2.1.61), no gene assigned.
- H+ + NADPH + 3-oxo-cis-dodec-5-enoyl-[acyl-carrier protein] ⇌ NADP + (R)-3-hydroxy-cis-dodec-5-enoyl-[acyl-carrier protein] in the cytosol. 3-oxoacyl-[acyl-carrier-protein] reductase (n-C12:1) (EC 1.1.1.100), encoded by NZ_CP004372_1_2314027_2314761.
- (R)-3-hydroxy-cis-dodec-5-enoyl-[acyl-carrier protein] → H2O + trans-3-cis-5-dodecenoyl-[acyl-carrier protein] in the cytosol. 3-hydroxyacyl-[acyl-carrier-protein] dehydratase (n-C12:1) (EC 4.2.1.59, 4.2.1.58, 4.2.1.60, 4.2.1.61), no gene assigned.
- H+ + NADPH + 3-oxo-cis-myristol-7-eoyl-[acyl-carrier protein] ⇌ NADP + (R)-3-hydroxy-cis-myristol-7-eoyl-[acyl-carrier protein] in the cytosol. 3-oxoacyl-[acyl-carrier-protein] reductase (n-C14:1) (EC 1.1.1.100), encoded by NZ_CP004372_1_2314027_2314761.
- (R)-3-hydroxy-cis-myristol-7-eoyl-[acyl-carrier protein] → H2O + trans-3-cis-7-myristoleoyl-[acyl-carrier protein] in the cytosol. 3-hydroxyacyl-[acyl-carrier-protein] dehydratase (n-C14:1) (EC 4.2.1.59, 4.2.1.58, 4.2.1.60, 4.2.1.61), no gene assigned.
- H+ + NADPH + 3-oxo-cis-palm-9-eoyl-[acyl-carrier protein] ⇌ NADP + (R)-3-hydroxy-cis-palm-9-eoyl-[acyl-carrier protein] in the cytosol. 3-oxoacyl-[acyl-carrier-protein] reductase (n-C16:1) (EC 1.1.1.100), encoded by NZ_CP004372_1_2314027_2314761.
- (R)-3-hydroxy-cis-palm-9-eoyl-[acyl-carrier protein] → H2O + trans-3-cis-9-palmitoleoyl-[acyl-carrier protein] in the cytosol. 3-hydroxyacyl-[acyl-carrier-protein] dehydratase (n-C16:1) (EC 4.2.1.59, 4.2.1.58, 4.2.1.60, 4.2.1.61), no gene assigned.
- H+ + NADPH + 3-Oxooctadecanoyl-[acyl-carrier protein] ⇌ NADP + R-3-Hydroxyoctadecanoyl-acyl-carrierprotein- in the cytosol. 3-oxoacyl-[acyl-carrier-protein] reductase (n-C18:0) (EC 1.1.1.100), encoded by NZ_CP004372_1_2314027_2314761.
- R-3-Hydroxyoctadecanoyl-acyl-carrierprotein- → H2O + trans-octadec-2-enoyl-[acyl-carrier protein] in the cytosol. 3-hydroxyacyl-[acyl-carrier-protein] dehydratase (n-C18:0) (EC 4.2.1.59, 4.2.1.58, 4.2.1.60, 4.2.1.61), no gene assigned.
- H+ + NADPH + 3-oxo-cis-vacc-11-enoyl-[acyl-carrier protein] ⇌ NADP + (R)-3-hydroxy-cis-vacc-11-enoyl-[acyl-carrier protein] in the cytosol. 3-oxoacyl-[acyl-carrier-protein] reductase (n-C18:1) (EC 1.1.1.100), encoded by NZ_CP004372_1_2314027_2314761.
- (R)-3-hydroxy-cis-vacc-11-enoyl-[acyl-carrier protein] → H2O + trans-3-cis-11-vacceoyl-[acyl-carrier protein] in the cytosol. 3-hydroxyacyl-[acyl-carrier-protein] dehydratase (n-C18:1) (EC 4.2.1.59, 4.2.1.58, 4.2.1.60, 4.2.1.61), no gene assigned.

Subsystem: PWY-8427